AGORA2 Streptococcus mutans NN2025: Citric acid cycle
Organism: Streptococcus mutans NN2025
10 reactions and 11 genes.

reaction | equation | compartment | EC | gene rule | PMID
ATP-Citrate Lyase | ATP + Citrate + CoA → Acetyl-CoA + ADP + Oxaloacetate + phosphate | cytosol | 2.3.3.8, 4.1.3.6 | WP_012997960.1 | -
Oxaloacetate synthase, reversible | Citrate + CoA + H+ ⇌ Acetyl-CoA + H2O + Oxaloacetate | cytosol | 2.3.3.1, 2.3.3.3, 4.1.3.7 | 511691.3.1321.peg | -
ITP oxaloacetate carboxy lyase adding ITP phosphoenolpyruvate forming, irreversible | ITP(3-) + Oxaloacetate → CO2 + IDP(3-) + Phosphoenolpyruvate | cytosol | - | SMUNN2025_RS04980 or coaC | -
phosphoenolpyruvate carboxykinase | ATP + Oxaloacetate → ADP + CO2 + Phosphoenolpyruvate | cytosol | 4.1.1.49 | SMUNN2025_RS03745 | -
aconitase (half-reaction A, Citrate hydro-lyase) | Citrate ⇌ cis-Aconitate + H2O | cytosol | 4.2.1.3 | (WP_012997862.1 or SMUNN2025_RS06790) and unknown gene | -
aconitase (half-reaction B, Isocitrate hydro-lyase) | cis-Aconitate + H2O ⇌ Isocitrate | cytosol | 4.2.1.3 | unknown gene and (WP_012997862.1 or SMUNN2025_RS06790) | -
Isocitrate Dehydrogenase (NADP) | Isocitrate + NADP+ → 2-Oxoglutarate + CO2 + NADPH | cytosol | 1.1.1.42 | 511691.3.1320_7.peg | -
Citrate Lyase | Citrate → Acetate + Oxaloacetate | cytosol | 4.1.3.6 | SMUNN2025_RS05195 or SMUNN2025_RS05190 or SMUNN2025_RS05200 | -
fumarate reductase | 2-Demethylmenaquinol 8 + Fumarate → 2-Demethylmenaquinone 8 + Succinate | cytosol | 1.3.99.1 | - | -
fumarate reductase | Fumarate + Ubiquinol-8 → Ubiquinone-8 + Succinate | cytosol | 1.3.99.1 | - | -

Genes: WP_012997960.1, WP_012997862.1, SMUNN2025_RS06790, SMUNN2025_RS05195, SMUNN2025_RS05190, SMUNN2025_RS05200, 511691.3.1320_7.peg, SMUNN2025_RS04980, coaC, 511691.3.1321.peg, SMUNN2025_RS03745